L-tyrosine degradation IV (to 4-methylphenol) in an organism or community that the file does not name
Subsystem of CH (cumbof/muODE), a genome-scale metabolic model of an organism or community that the file does not name. It holds 13 reactions and 3 genes.

1. 4-hydroxyphenylacetate carboxy-lyase, EC 4.1.1.83
   H+ + 4-Hydroxyphenylacetate -> CO2 + p-Cresol  (cytosol)
   Genes: CP036523_1_912

2. methionine aminotransferase, EC 2.6.1.1, 2.6.1.57, 2.6.1.5, 2.6.1.27
   L-Tyrosine + 4-methylthio 2-oxobutyrate <-> L-Methionine + p-hydroxyphenylpyruvate  (cytosol)
   Genes: CP036523_1_1807 or CP036523_1_2234

3. 2-keto-4-methylthiobutyrate transamination, EC 2.6.1.1, 2.6.1.57, 2.6.1.27
   L-Glutamate + 4-methylthio 2-oxobutyrate <-> L-Methionine + 2-Oxoglutarate  (cytosol)
   Genes: CP036523_1_1807 or CP036523_1_2234

4. L-Aspartate:2-oxoglutarate aminotransferase, EC 2.6.1.1, 2.6.1.57, 2.6.1.27
   2-Oxoglutarate + L-Aspartate <-> Oxaloacetate + L-Glutamate  (cytosol)
   Genes: CP036523_1_1807 or CP036523_1_2234

5. L-Tryptophan:2-oxoglutarate aminotransferase, EC 2.6.1.1, 2.6.1.57, 2.6.1.27
   2-Oxoglutarate + L-Tryptophan <-> L-Glutamate + Indolepyruvate  (cytosol)
   Genes: CP036523_1_1807 or CP036523_1_2234

6. L-Phenylalanine:2-oxoglutarate aminotransferase, EC 2.6.1.1, 2.6.1.57, 2.6.1.27
   2-Oxoglutarate + L-Phenylalanine <-> L-Glutamate + Phenylpyruvate  (cytosol)
   Genes: CP036523_1_1807 or CP036523_1_2234

7. L-Tyrosine:2-oxoglutarate aminotransferase, EC 2.6.1.1, 2.6.1.57, 2.6.1.27
   2-Oxoglutarate + L-Tyrosine <-> L-Glutamate + p-hydroxyphenylpyruvate  (cytosol)
   Genes: CP036523_1_1807 or CP036523_1_2234

8. L-Cysteine:2-oxoglutarate aminotransferase, EC 2.6.1.1, 2.6.1.57, 2.6.1.27
   2-Oxoglutarate + L-Cysteine <-> L-Glutamate + Mercaptopyruvate  (cytosol)
   Genes: CP036523_1_1807 or CP036523_1_2234

9. L-Cysteate:2-oxoglutarate aminotransferase, EC 2.6.1.1, 2.6.1.57, 2.6.1.27
   2-Oxoglutarate + L-Cysteate <-> L-Glutamate + 3-Sulfopyruvate  (cytosol)
   Genes: CP036523_1_1807 or CP036523_1_2234

10. 3-Sulfino-L-alanine:2-oxoglutarate aminotransferase, EC 2.6.1.1, 2.6.1.57, 2.6.1.27
   2-Oxoglutarate + 3-Sulfinoalanine <-> L-Glutamate + 3-Sulfinopyruvate  (cytosol)
   Genes: CP036523_1_1807 or CP036523_1_2234

11. 5-Hydroxy-L-tryptophan:2-oxoglutarate aminotransferase, EC 2.6.1.1, 2.6.1.57, 2.6.1.27
   2-Oxoglutarate + 5-Hydroxy-L-tryptophan <-> L-Glutamate + 5-Hydroxyindolepyruvate  (cytosol)
   Genes: CP036523_1_1807 or CP036523_1_2234

12. L-erythro-4-Hydroxyglutamate:2-oxoglutarate aminotransferase, EC 2.6.1.1, 2.6.1.57, 2.6.1.27
   2-Oxoglutarate + (2S,4R)-2-amino-4-hydroxypentanedioate <-> L-Glutamate + (2R)-2-hydroxy-4-oxopentanedioate  (cytosol)
   Genes: CP036523_1_1807 or CP036523_1_2234

13. L-arogenate:2-oxoglutarate aminotransferase, EC 2.6.1.1, 2.6.1.57, 2.6.1.27
   Oxaloacetate + Pretyrosine <-> L-Aspartate + Prephenate  (cytosol)
   Genes: CP036523_1_1807 or CP036523_1_2234

Genes: CP036523_1_1807, CP036523_1_2234, CP036523_1_912